Transport [ce, erm] in Saccharomyces cerevisiae S288C
Subsystem of Model Exported from COBRA Toolbox (hongzhonglu/yeast_GEM_multi_omics_analysis), a genome-scale metabolic model of Saccharomyces cerevisiae S288C. It holds 52 reactions and 1 gene.

- 1-phosphatidyl-1D-myo-inositol (1-16:0, 2-16:1) (s_3118) <=> 1-phosphatidyl-1D-myo-inositol (1-16:0, 2-16:1) (s_3323) in the cytoplasm. 1-phosphatidyl-1D-myo-inositol (1-16:0, 2-16:1) transport, ER membrane-cell envelope, no gene assigned.
- 1-phosphatidyl-1D-myo-inositol (1-16:1, 2-16:1) (s_3119) <=> 1-phosphatidyl-1D-myo-inositol (1-16:1, 2-16:1) (s_3326) in the cytoplasm. 1-phosphatidyl-1D-myo-inositol (1-16:1, 2-16:1) transport, ER membrane-cell envelope, no gene assigned.
- 1-phosphatidyl-1D-myo-inositol (1-18:0, 2-16:1) (s_3120) <=> 1-phosphatidyl-1D-myo-inositol (1-18:0, 2-16:1) (s_3328) in the cytoplasm. 1-phosphatidyl-1D-myo-inositol (1-18:0, 2-16:1) transport, ER membrane-cell envelope, no gene assigned.
- 1-phosphatidyl-1D-myo-inositol (1-18:1, 2-16:1) (s_3121) <=> 1-phosphatidyl-1D-myo-inositol (1-18:1, 2-16:1) (s_3330) in the cytoplasm. 1-phosphatidyl-1D-myo-inositol (1-18:1, 2-16:1) transport, ER membrane-cell envelope, no gene assigned.
- 1-phosphatidyl-1D-myo-inositol (1-16:0, 2-18:1) (s_3122) <=> 1-phosphatidyl-1D-myo-inositol (1-16:0, 2-18:1) (s_3332) in the cytoplasm. 1-phosphatidyl-1D-myo-inositol (1-16:0, 2-18:1) transport, ER membrane-cell envelope, no gene assigned.
- 1-phosphatidyl-1D-myo-inositol (1-16:1, 2-18:1) (s_3123) <=> 1-phosphatidyl-1D-myo-inositol (1-16:1, 2-18:1) (s_3334) in the cytoplasm. 1-phosphatidyl-1D-myo-inositol (1-16:1, 2-18:1) transport, ER membrane-cell envelope, no gene assigned.
- 1-phosphatidyl-1D-myo-inositol (1-18:0, 2-18:1) (s_3124) <=> 1-phosphatidyl-1D-myo-inositol (1-18:0, 2-18:1) (s_3336) in the cytoplasm. 1-phosphatidyl-1D-myo-inositol (1-18:0, 2-18:1) transport, ER membrane-cell envelope, no gene assigned.
- 1-phosphatidyl-1D-myo-inositol (1-18:1, 2-18:1) (s_3125) <=> 1-phosphatidyl-1D-myo-inositol (1-18:1, 2-18:1) (s_3338) in the cytoplasm. 1-phosphatidyl-1D-myo-inositol (1-18:1, 2-18:1) transport, ER membrane-cell envelope, no gene assigned.
- phosphatidylcholine (1-16:0, 2-16:1) (s_3207) <=> phosphatidylcholine (1-16:0, 2-16:1) (s_3448) in the cytoplasm. phosphatidylcholine (1-16:0, 2-16:1) transport, ER membrane-cell envelope, no gene assigned.
- phosphatidylcholine (1-16:1, 2-16:1) (s_3208) <=> phosphatidylcholine (1-16:1, 2-16:1) (s_3452) in the cytoplasm. phosphatidylcholine (1-16:1, 2-16:1) transport, ER membrane-cell envelope, no gene assigned.
- phosphatidylcholine (1-18:0, 2-16:1) (s_3209) <=> phosphatidylcholine (1-18:0, 2-16:1) (s_3454) in the cytoplasm. phosphatidylcholine (1-18:0, 2-16:1) transport, ER membrane-cell envelope, no gene assigned.
- phosphatidylcholine (1-18:1, 2-16:1) (s_3210) <=> phosphatidylcholine (1-18:1, 2-16:1) (s_3456) in the cytoplasm. phosphatidylcholine (1-18:1, 2-16:1) transport, ER membrane-cell envelope, no gene assigned.
- phosphatidylcholine (1-16:0, 2-18:1) (s_3211) <=> phosphatidylcholine (1-16:0, 2-18:1) (s_3458) in the cytoplasm. phosphatidylcholine (1-16:0, 2-18:1) transport, ER membrane-cell envelope, no gene assigned.
- phosphatidylcholine (1-16:1, 2-18:1) (s_3212) <=> phosphatidylcholine (1-16:1, 2-18:1) (s_3460) in the cytoplasm. phosphatidylcholine (1-16:1, 2-18:1) transport, ER membrane-cell envelope, no gene assigned.
- phosphatidylcholine (1-18:0, 2-18:1) (s_3213) <=> phosphatidylcholine (1-18:0, 2-18:1) (s_3461) in the cytoplasm. phosphatidylcholine (1-18:0, 2-18:1) transport, ER membrane-cell envelope, no gene assigned.
- phosphatidylcholine (1-18:1, 2-18:1) (s_3214) <=> phosphatidylcholine (1-18:1, 2-18:1) (s_3462) in the cytoplasm. phosphatidylcholine (1-18:1, 2-18:1) transport, ER membrane-cell envelope, no gene assigned.
- phosphatidyl-L-serine (1-16:0, 2-16:1) (s_3109) <=> phosphatidyl-L-serine (1-16:0, 2-16:1) (s_3478) in the cytoplasm. phosphatidyl-L-serine (1-16:0, 2-16:1) transport, ER membrane-cell envelope, encoded by NEO1 [YIL048W].
- phosphatidyl-L-serine (1-16:1, 2-16:1) (s_3110) <=> phosphatidyl-L-serine (1-16:1, 2-16:1) (s_3480) in the cytoplasm. phosphatidyl-L-serine (1-16:1, 2-16:1) transport, ER membrane-cell envelope, encoded by NEO1 [YIL048W].
- phosphatidyl-L-serine (1-18:0, 2-16:1) (s_3111) <=> phosphatidyl-L-serine (1-18:0, 2-16:1) (s_3482) in the cytoplasm. phosphatidyl-L-serine (1-18:0, 2-16:1) transport, ER membrane-cell envelope, encoded by NEO1 [YIL048W].
- phosphatidyl-L-serine (1-18:1, 2-16:1) (s_3112) <=> phosphatidyl-L-serine (1-18:1, 2-16:1) (s_3484) in the cytoplasm. phosphatidyl-L-serine (1-18:1, 2-16:1) transport, ER membrane-cell envelope, encoded by NEO1 [YIL048W].
- phosphatidyl-L-serine (1-16:0, 2-18:1) (s_3113) <=> phosphatidyl-L-serine (1-16:0, 2-18:1) (s_3486) in the cytoplasm. phosphatidyl-L-serine (1-16:0, 2-18:1) transport, ER membrane-cell envelope, encoded by NEO1 [YIL048W].
- phosphatidyl-L-serine (1-16:1, 2-18:1) (s_3114) <=> phosphatidyl-L-serine (1-16:1, 2-18:1) (s_3487) in the cytoplasm. phosphatidyl-L-serine (1-16:1, 2-18:1) transport, ER membrane-cell envelope, encoded by NEO1 [YIL048W].
- phosphatidyl-L-serine (1-18:0, 2-18:1) (s_3115) <=> phosphatidyl-L-serine (1-18:0, 2-18:1) (s_3488) in the cytoplasm. phosphatidyl-L-serine (1-18:0, 2-18:1) transport, ER membrane-cell envelope, encoded by NEO1 [YIL048W].
- phosphatidyl-L-serine (1-18:1, 2-18:1) (s_3116) <=> phosphatidyl-L-serine (1-18:1, 2-18:1) (s_3489) in the cytoplasm. phosphatidyl-L-serine (1-18:1, 2-18:1) transport, ER membrane-cell envelope, encoded by NEO1 [YIL048W].
- lignoceric acid (s_2864) <=> lignoceric acid (s_2869) in the cytoplasm. lignoceric acid transport, cell envelope-ER membrane, no gene assigned.
- cerotic acid (s_2866) <=> cerotic acid (s_2870) in the cytoplasm. cerotic acid transport, cell envelope-ER membrane, no gene assigned.
- phosphatidate (1-16:0, 2-16:1) (s_3527) <=> phosphatidate (1-16:0, 2-16:1) (s_2954) in the cytoplasm. phosphatidate (1-16:0, 2-16:1) transport, cell envelope-ER membrane, no gene assigned.
- phosphatidate (1-16:1, 2-16:1) (s_3528) <=> phosphatidate (1-16:1, 2-16:1) (s_2956) in the cytoplasm. phosphatidate (1-16:1, 2-16:1) transport, cell envelope-ER membrane, no gene assigned.
- phosphatidate (1-18:0, 2-16:1) (s_3529) <=> phosphatidate (1-18:0, 2-16:1) (s_2958) in the cytoplasm. phosphatidate (1-18:0, 2-16:1) transport, cell envelope-ER membrane, no gene assigned.
- phosphatidate (1-18:1, 2-16:1) (s_3530) <=> phosphatidate (1-18:1, 2-16:1) (s_2960) in the cytoplasm. phosphatidate (1-18:1, 2-16:1) transport, cell envelope-ER membrane, no gene assigned.
- phosphatidate (1-16:0, 2-18:1) (s_3531) <=> phosphatidate (1-16:0, 2-18:1) (s_2955) in the cytoplasm. phosphatidate (1-16:0, 2-18:1) transport, cell envelope-ER membrane, no gene assigned.
- phosphatidate (1-16:1, 2-18:1) (s_3532) <=> phosphatidate (1-16:1, 2-18:1) (s_2957) in the cytoplasm. phosphatidate (1-16:1, 2-18:1) transport, cell envelope-ER membrane, no gene assigned.
- phosphatidate (1-18:0, 2-18:1) (s_3533) <=> phosphatidate (1-18:0, 2-18:1) (s_2959) in the cytoplasm. phosphatidate (1-18:0, 2-18:1) transport, cell envelope-ER membrane, no gene assigned.
- phosphatidate (1-18:1, 2-18:1) (s_3534) <=> phosphatidate (1-18:1, 2-18:1) (s_2961) in the cytoplasm. phosphatidate (1-18:1, 2-18:1) transport, cell envelope-ER membrane, no gene assigned.
- 1-phosphatidyl-1D-myo-inositol 4-phosphate (1-16:0, 2-16:1) (s_3325) <=> 1-phosphatidyl-1D-myo-inositol 4-phosphate (1-16:0, 2-16:1) (s_3584) in the cytoplasm. 1-phosphatidyl-1D-myo-inositol 4-phosphate (1-16:0, 2-16:1) transport, cell envelope-ER membrane, no gene assigned.
- 1-phosphatidyl-1D-myo-inositol 4-phosphate (1-16:1, 2-16:1) (s_3327) <=> 1-phosphatidyl-1D-myo-inositol 4-phosphate (1-16:1, 2-16:1) (s_3585) in the cytoplasm. 1-phosphatidyl-1D-myo-inositol 4-phosphate (1-16:1, 2-16:1) transport, cell envelope-ER membrane, no gene assigned.
- 1-phosphatidyl-1D-myo-inositol 4-phosphate (1-18:0, 2-16:1) (s_3329) <=> 1-phosphatidyl-1D-myo-inositol 4-phosphate (1-18:0, 2-16:1) (s_3586) in the cytoplasm. 1-phosphatidyl-1D-myo-inositol 4-phosphate (1-18:0, 2-16:1) transport, cell envelope-ER membrane, no gene assigned.
- 1-phosphatidyl-1D-myo-inositol 4-phosphate (1-18:1, 2-16:1) (s_3331) <=> 1-phosphatidyl-1D-myo-inositol 4-phosphate (1-18:1, 2-16:1) (s_3587) in the cytoplasm. 1-phosphatidyl-1D-myo-inositol 4-phosphate (1-18:1, 2-16:1) transport, cell envelope-ER membrane, no gene assigned.
- 1-phosphatidyl-1D-myo-inositol 4-phosphate (1-16:0, 2-18:1) (s_3333) <=> 1-phosphatidyl-1D-myo-inositol 4-phosphate (1-16:0, 2-18:1) (s_3588) in the cytoplasm. 1-phosphatidyl-1D-myo-inositol 4-phosphate (1-16:0, 2-18:1) transport, cell envelope-ER membrane, no gene assigned.
- 1-phosphatidyl-1D-myo-inositol 4-phosphate (1-16:1, 2-18:1) (s_3335) <=> 1-phosphatidyl-1D-myo-inositol 4-phosphate (1-16:1, 2-18:1) (s_3589) in the cytoplasm. 1-phosphatidyl-1D-myo-inositol 4-phosphate (1-16:1, 2-18:1) transport, cell envelope-ER membrane, no gene assigned.
- 1-phosphatidyl-1D-myo-inositol 4-phosphate (1-18:0, 2-18:1) (s_3337) <=> 1-phosphatidyl-1D-myo-inositol 4-phosphate (1-18:0, 2-18:1) (s_3590) in the cytoplasm. 1-phosphatidyl-1D-myo-inositol 4-phosphate (1-18:0, 2-18:1) transport, cell envelope-ER membrane, no gene assigned.
- 1-phosphatidyl-1D-myo-inositol 4-phosphate (1-18:1, 2-18:1) (s_3339) <=> 1-phosphatidyl-1D-myo-inositol 4-phosphate (1-18:1, 2-18:1) (s_3591) in the cytoplasm. 1-phosphatidyl-1D-myo-inositol 4-phosphate (1-18:1, 2-18:1) transport, cell envelope-ER membrane, no gene assigned.
- 1-phosphatidyl-1D-myo-inositol 4,5-bisphosphate (1-16:0, 2-16:1) (s_3408) <=> 1-phosphatidyl-1D-myo-inositol 4,5-bisphosphate (1-16:0, 2-16:1) (s_3608) in the cytoplasm. 1-phosphatidyl-1D-myo-inositol 4,5-bisphosphate (1-16:0, 2-16:1) transport, cell envelope-ER membrane, no gene assigned.
- 1-phosphatidyl-1D-myo-inositol 4,5-bisphosphate (1-16:1, 2-16:1) (s_3409) <=> 1-phosphatidyl-1D-myo-inositol 4,5-bisphosphate (1-16:1, 2-16:1) (s_3609) in the cytoplasm. 1-phosphatidyl-1D-myo-inositol 4,5-bisphosphate (1-16:1, 2-16:1) transport, cell envelope-ER membrane, no gene assigned.
- 1-phosphatidyl-1D-myo-inositol 4,5-bisphosphate (1-18:0, 2-16:1) (s_3410) <=> 1-phosphatidyl-1D-myo-inositol 4,5-bisphosphate (1-18:0, 2-16:1) (s_3610) in the cytoplasm. 1-phosphatidyl-1D-myo-inositol 4,5-bisphosphate (1-18:0, 2-16:1) transport, cell envelope-ER membrane, no gene assigned.
- 1-phosphatidyl-1D-myo-inositol 4,5-bisphosphate (1-18:1, 2-16:1) (s_3411) <=> 1-phosphatidyl-1D-myo-inositol 4,5-bisphosphate (1-18:1, 2-16:1) (s_3611) in the cytoplasm. 1-phosphatidyl-1D-myo-inositol 4,5-bisphosphate (1-18:1, 2-16:1) transport, cell envelope-ER membrane, no gene assigned.
- 1-phosphatidyl-1D-myo-inositol 4,5-bisphosphate (1-16:0, 2-18:1) (s_3412) <=> 1-phosphatidyl-1D-myo-inositol 4,5-bisphosphate (1-16:0, 2-18:1) (s_3612) in the cytoplasm. 1-phosphatidyl-1D-myo-inositol 4,5-bisphosphate (1-16:0, 2-18:1) transport, cell envelope-ER membrane, no gene assigned.
- 1-phosphatidyl-1D-myo-inositol 4,5-bisphosphate (1-16:1, 2-18:1) (s_3413) <=> 1-phosphatidyl-1D-myo-inositol 4,5-bisphosphate (1-16:1, 2-18:1) (s_3613) in the cytoplasm. 1-phosphatidyl-1D-myo-inositol 4,5-bisphosphate (1-16:1, 2-18:1) transport, cell envelope-ER membrane, no gene assigned.
- 1-phosphatidyl-1D-myo-inositol 4,5-bisphosphate (1-18:0, 2-18:1) (s_3414) <=> 1-phosphatidyl-1D-myo-inositol 4,5-bisphosphate (1-18:0, 2-18:1) (s_3614) in the cytoplasm. 1-phosphatidyl-1D-myo-inositol 4,5-bisphosphate (1-18:0, 2-18:1) transport, cell envelope-ER membrane, no gene assigned.
- 1-phosphatidyl-1D-myo-inositol 4,5-bisphosphate (1-18:1, 2-18:1) (s_3415) <=> 1-phosphatidyl-1D-myo-inositol 4,5-bisphosphate (1-18:1, 2-18:1) (s_3615) in the cytoplasm. 1-phosphatidyl-1D-myo-inositol 4,5-bisphosphate (1-18:1, 2-18:1) transport, cell envelope-ER membrane, no gene assigned.
- zymosteryl palmitoleate (s_3446) <=> zymosteryl palmitoleate (s_3669) in the cytoplasm. zymosteryl palmitoleate transport, ER membrane-cell envelope, no gene assigned.
- zymosteryl oleate (s_3445) <=> zymosteryl oleate (s_3670) in the cytoplasm. zymosteryl oleate transport, ER membrane-cell envelope, no gene assigned.